Biotin metabolism in Dorea sp. 5-2
Subsystem of 1235798.0 (lanl/friendlyNets), a genome-scale metabolic model of Dorea sp. 5-2. It holds 6 reactions and 1 gene.
The model file names no subsystems; reactions are grouped by the subsystem or pathway that their identifiers have in BiGG, VMH, KEGG or MetaCyc, so a group may be only a fragment of its pathway.

- BIOT + ATP => PPi + Biotinyl-5-AMP in the cytosol. Biotin:CoA ligase (AMP-forming) (EC 6.2.1.11, 6.3.4.10, 6.3.4.11), encoded by EOS79092.1.
- Biotinyl-5-AMP + Apo-[carboxylase] <=> AMP + H+ + Holo-[carboxylase] in the cytosol. Biotinyl-5'-AMP:apo-[carboxylase] ligase (AMP-forming) (EC 6.3.4.10, 6.3.4.11, 6.3.4.15), encoded by EOS79092.1.
- O-[S-(6-methoxycarbonylhexanoyl)pantetheine-4'-phosphoryl]-L-serine(1-) residue + H2O => Methanol + 7-Hydroxy-7-oxoheptanoyl-[acyl-carrier protein] in the cytosol. pimelyl-[acyl-carrier protein] methyl ester hydrolase (EC 3.1.1.85), no gene assigned.
- L-Alanine + H+ + 7-Hydroxy-7-oxoheptanoyl-[acyl-carrier protein] => CO2 + 8-Amino-7-oxononanoate + ACP in the cytosol. RXN-11484 (EC 2.3.1.47), no gene assigned.
- 8-Amino-7-oxononanoate + S-Adenosyl-L-methionine => 7-8-Diaminononanoate + S-Adenosyl-4-methylthio-2-oxobutanoate in the cytosol. S-Adenosyl-L-methionine:8-amino-7-oxononanoate aminotransferase (EC 2.6.1.62), no gene assigned.
- ATP + CO2 + 7-8-Diaminononanoate => ADP + Phosphate + 3 H+ + Dethiobiotin in the cytosol. 7,8-Diaminononanoate:carbon-dioxide cyclo-ligase (EC 6.3.3.3), no gene assigned.